Purine metabolism - Lacticaseibacillus paracasei LOCK919
KEGG pathway lcl00230
Organism: Lacticaseibacillus paracasei LOCK919 (Prokaryotes > Bacteria > Bacilli > Lacticaseibacillus)
Derived from the reference map by orthology, which does not show that the pathway is active here.
Class: Metabolism > Nucleotide metabolism

De novo purine biosynthesis, PRPP + glutamine => IMP (module M00048, complete in this genome):
1) 5-Phospho-alpha-D-ribose 1-diphosphate + L-Glutamine => 5-Phosphoribosylamine. 5-Phosphoribosylamine + Diphosphate + L-Glutamate <=> L-Glutamine + 5-Phospho-alpha-D-ribose 1-diphosphate + H2O (R01072, EC 2.4.2.14). Catalysed by amidophosphoribosyltransferase: LOCK919_1923.
2) 5-Phosphoribosylamine => 5'-Phosphoribosylglycinamide. ATP + 5-Phosphoribosylamine + Glycine <=> ADP + Orthophosphate + 5'-Phosphoribosylglycinamide (R04144, EC 6.3.4.13). Catalysed by phosphoribosylamine---glycine ligase: LOCK919_1919.
3) 5'-Phosphoribosylglycinamide => 5'-Phosphoribosyl-N-formylglycinamide. 10-Formyltetrahydrofolate + 5'-Phosphoribosylglycinamide <=> Tetrahydrofolate + 5'-Phosphoribosyl-N-formylglycinamide (R04325, EC 2.1.2.2). Catalysed by phosphoribosylglycinamide formyltransferase 1: LOCK919_1921.
4) 5'-Phosphoribosyl-N-formylglycinamide => 2-(Formamido)-N1-(5'-phosphoribosyl)acetamidine. ATP + 5'-Phosphoribosyl-N-formylglycinamide + L-Glutamine + H2O <=> ADP + Orthophosphate + 2-(Formamido)-N1-(5'-phosphoribosyl)acetamidine + L-Glutamate (R04463, EC 6.3.5.3). Catalysed by phosphoribosylformylglycinamidine synthase subunit PurS: LOCK919_1926; phosphoribosylformylglycinamidine synthase subunit PurQ / glutaminase: LOCK919_1925; phosphoribosylformylglycinamidine synthase subunit PurL: LOCK919_1924.
5) 2-(Formamido)-N1-(5'-phosphoribosyl)acetamidine => Aminoimidazole ribotide. ATP + 2-(Formamido)-N1-(5'-phosphoribosyl)acetamidine <=> ADP + Orthophosphate + Aminoimidazole ribotide (R04208, EC 6.3.3.1). Catalysed by phosphoribosylformylglycinamidine cyclo-ligase: LOCK919_1922.
6) Aminoimidazole ribotide => 5-Carboxyamino-1-(5-phospho-D-ribosyl)imidazole. ATP + Aminoimidazole ribotide + HCO3- <=> ADP + Orthophosphate + 5-Carboxyamino-1-(5-phospho-D-ribosyl)imidazole (R07404, EC 6.3.4.18). Catalysed by 5-(carboxyamino)imidazole ribonucleotide synthase: LOCK919_1275, LOCK919_1928.
7) 5-Carboxyamino-1-(5-phospho-D-ribosyl)imidazole <=> 1-(5-Phospho-D-ribosyl)-5-amino-4-imidazolecarboxylate (R07405, EC 5.4.99.18). Catalysed by 5-(carboxyamino)imidazole ribonucleotide mutase: LOCK919_1929.
8) 1-(5-Phospho-D-ribosyl)-5-amino-4-imidazolecarboxylate <=> 1-(5'-Phosphoribosyl)-5-amino-4-(N-succinocarboxamide)-imidazole. ATP + 1-(5-Phospho-D-ribosyl)-5-amino-4-imidazolecarboxylate + L-Aspartate <=> ADP + Orthophosphate + 1-(5'-Phosphoribosyl)-5-amino-4-(N-succinocarboxamide)-imidazole (R04591, EC 6.3.2.6). Catalysed by phosphoribosylaminoimidazole-succinocarboxamide synthase: LOCK919_1927.
9) 1-(5'-Phosphoribosyl)-5-amino-4-(N-succinocarboxamide)-imidazole <=> 1-(5'-Phosphoribosyl)-5-amino-4-imidazolecarboxamide. 1-(5'-Phosphoribosyl)-5-amino-4-(N-succinocarboxamide)-imidazole <=> Fumarate + 1-(5'-Phosphoribosyl)-5-amino-4-imidazolecarboxamide (R04559, EC 4.3.2.2). Catalysed by adenylosuccinate lyase: LOCK919_1276.
10) 1-(5'-Phosphoribosyl)-5-amino-4-imidazolecarboxamide => 1-(5'-Phosphoribosyl)-5-formamido-4-imidazolecarboxamide. 10-Formyltetrahydrofolate + 1-(5'-Phosphoribosyl)-5-amino-4-imidazolecarboxamide <=> Tetrahydrofolate + 1-(5'-Phosphoribosyl)-5-formamido-4-imidazolecarboxamide (R04560, EC 2.1.2.3). Catalysed by phosphoribosylaminoimidazolecarboxamide formyltransferase / IMP cyclohydrolase: LOCK919_1920.
11) 1-(5'-Phosphoribosyl)-5-formamido-4-imidazolecarboxamide <=> IMP. IMP + H2O <=> 1-(5'-Phosphoribosyl)-5-formamido-4-imidazolecarboxamide (R01127, EC 3.5.4.10). Catalysed by phosphoribosylaminoimidazolecarboxamide formyltransferase / IMP cyclohydrolase: LOCK919_1920.

Guanine ribonucleotide biosynthesis, IMP => GDP,GTP (module M00050, complete in this genome):
1) IMP => Xanthosine 5'-phosphate. IMP + NAD+ + H2O <=> Xanthosine 5'-phosphate + NADH + H+ (R01130, EC 1.1.1.205). Catalysed by IMP dehydrogenase: LOCK919_0233.
2) Xanthosine 5'-phosphate => GMP. ATP + Xanthosine 5'-phosphate + Ammonia <=> AMP + Diphosphate + GMP (R01230, EC 6.3.5.2). Catalysed by GMP synthase (glutamine-hydrolysing): LOCK919_2142. Alternatively: ATP + Xanthosine 5'-phosphate + L-Glutamine + H2O <=> AMP + Diphosphate + GMP + L-Glutamate (R01231, EC 6.3.5.2). Catalysed by GMP synthase (glutamine-hydrolysing): LOCK919_2142.
3) GMP <=> GDP. ATP + GMP <=> ADP + GDP (R00332, EC 2.7.4.8). Catalysed by guanylate kinase: LOCK919_2192, LOCK919_1800.
4) GDP <=> GTP. ATP + GDP <=> ADP + GTP (R00330, EC 2.7.4.6). Catalysed by nucleoside-diphosphate kinase: LOCK919_0852.

Adenine ribonucleotide biosynthesis, IMP => ADP,ATP (module M00049, complete in this genome):
1) IMP => N6-(1,2-Dicarboxyethyl)-AMP. GTP + IMP + L-Aspartate <=> GDP + Orthophosphate + N6-(1,2-Dicarboxyethyl)-AMP (R01135, EC 6.3.4.4). Catalysed by adenylosuccinate synthase: LOCK919_0125.
2) N6-(1,2-Dicarboxyethyl)-AMP => AMP. N6-(1,2-Dicarboxyethyl)-AMP <=> Fumarate + AMP (R01083, EC 4.3.2.2). Catalysed by adenylosuccinate lyase: LOCK919_1276.
3) AMP <=> ADP. ATP + AMP <=> 2 ADP (R00127, EC 2.7.4.3). Catalysed by adenylate kinase: LOCK919_2706.
4) ADP <=> ATP. ATP + NDP <=> ADP + Nucleoside triphosphate (R00331, EC 2.7.4.6). Catalysed by nucleoside-diphosphate kinase: LOCK919_0852.

Deoxyribonucleotide biosynthesis, ADP/GDP/CDP/UDP => dATP/dGTP/dCTP/dUTP (module M00053, complete in this genome):
1) ADP => dADP. dADP + Thioredoxin disulfide + H2O <=> Thioredoxin + ADP (R02017, EC 1.17.4.1). Catalysed by ribonucleoside-diphosphate reductase alpha chain: LOCK919_p23, LOCK919_1644; ribonucleoside-diphosphate reductase beta chain: LOCK919_p22, LOCK919_1645.
2) dADP <=> dATP. ATP + dADP <=> ADP + dATP (R01137, EC 2.7.4.6). Catalysed by nucleoside-diphosphate kinase: LOCK919_0852.
3) New starting compound: GDP => dGDP. dGDP + Thioredoxin disulfide + H2O <=> GDP + Thioredoxin (R02019, EC 1.17.4.1). Catalysed by ribonucleoside-diphosphate reductase alpha chain: LOCK919_p23, LOCK919_1644; ribonucleoside-diphosphate reductase beta chain: LOCK919_p22, LOCK919_1645.
4) dGDP <=> dGTP. ATP + dGDP <=> ADP + dGTP (R01857, EC 2.7.4.6). Catalysed by nucleoside-diphosphate kinase: LOCK919_0852.
5) New starting compound: CDP => dCDP. dCDP + Thioredoxin disulfide + H2O <=> Thioredoxin + CDP (R02024, EC 1.17.4.1). Catalysed by ribonucleoside-diphosphate reductase alpha chain: LOCK919_p23, LOCK919_1644; ribonucleoside-diphosphate reductase beta chain: LOCK919_p22, LOCK919_1645.
6) dCDP => dCTP. ATP + dCDP <=> ADP + dCTP (R02326, EC 2.7.4.6). Catalysed by nucleoside-diphosphate kinase: LOCK919_0852.
7) New starting compound: UDP => dUDP. dUDP + Thioredoxin disulfide + H2O <=> Thioredoxin + UDP (R02018, EC 1.17.4.1). Catalysed by ribonucleoside-diphosphate reductase alpha chain: LOCK919_p23, LOCK919_1644; ribonucleoside-diphosphate reductase beta chain: LOCK919_p22, LOCK919_1645.
8) dUDP => dUTP. ATP + dUDP <=> ADP + dUTP (R02331, EC 2.7.4.6). Catalysed by nucleoside-diphosphate kinase: LOCK919_0852.

Guanine ribonucleotide degradation, GMP => Urate (module M00959, partly present):
1) GMP => Guanosine. Reaction R01227. No gene is listed for this step.
2) Guanosine <=> Guanine. Guanosine + Orthophosphate <=> Guanine + alpha-D-Ribose 1-phosphate (R02147, EC 2.4.2.1). Catalysed by purine-nucleoside phosphorylase: LOCK919_0293.
3) Guanine => Xanthine. Guanine + H2O <=> Xanthine + Ammonia (R01676, EC 3.5.4.3). Catalysed by guanine deaminase: LOCK919_1296.
4) Xanthine => Urate. Reaction R02103 or R02107. No gene is listed for this step.

Further reactions:
Adenosine => Inosine. Adenosine + H2O <=> Inosine + Ammonia (R01560, EC 3.5.4.4). Catalysed by adenosine deaminase: LOCK919_2385.
Inosine <=> Hypoxanthine. Inosine + Orthophosphate <=> Hypoxanthine + alpha-D-Ribose 1-phosphate (R01863, EC 2.4.2.1). Catalysed by purine-nucleoside phosphorylase: LOCK919_0293.
D-Ribose 5-phosphate => 5-Phospho-alpha-D-ribose 1-diphosphate. ATP + D-Ribose 5-phosphate <=> AMP + 5-Phospho-alpha-D-ribose 1-diphosphate (R01049, EC 2.7.6.1). Catalysed by ribose-phosphate pyrophosphokinase: LOCK919_3138, LOCK919_2804.
1-(5'-Phosphoribosyl)-5-amino-4-imidazolecarboxamide <=> 5-Amino-4-imidazolecarboxyamide. 1-(5'-Phosphoribosyl)-5-amino-4-imidazolecarboxamide + Diphosphate <=> 5-Amino-4-imidazolecarboxyamide + 5-Phospho-alpha-D-ribose 1-diphosphate (R04378, EC 2.4.2.7). Catalysed by adenine phosphoribosyltransferase: LOCK919_1727.
Hypoxanthine => IMP. IMP + Diphosphate <=> Hypoxanthine + 5-Phospho-alpha-D-ribose 1-diphosphate (R01132, EC 2.4.2.8). Catalysed by hypoxanthine phosphoribosyltransferase: LOCK919_2759.
Adenine <=> Deoxyadenosine. Deoxyadenosine + Orthophosphate <=> Adenine + 2-Deoxy-D-ribose 1-phosphate (R02557, EC 2.4.2.1). Catalysed by purine-nucleoside phosphorylase: LOCK919_0293.
dAMP <=> dADP. ATP + dAMP <=> ADP + dADP (R01547, EC 2.7.4.3). Catalysed by adenylate kinase: LOCK919_2706.
Deoxyadenosine => Deoxyinosine. Deoxyadenosine + H2O <=> Deoxyinosine + Ammonia (R02556, EC 3.5.4.4). Catalysed by adenosine deaminase: LOCK919_2385.
Deoxyinosine <=> Hypoxanthine. Deoxyinosine + Orthophosphate <=> Hypoxanthine + 2-Deoxy-D-ribose 1-phosphate (R02748, EC 2.4.2.1). Catalysed by purine-nucleoside phosphorylase: LOCK919_0293.
AMP <=> Adenine. AMP + Diphosphate <=> Adenine + 5-Phospho-alpha-D-ribose 1-diphosphate (R00190, EC 2.4.2.7). Catalysed by adenine phosphoribosyltransferase: LOCK919_1727.
Adenosine <=> Adenine. Adenosine + Orthophosphate <=> Adenine + alpha-D-Ribose 1-phosphate (R01561, EC 2.4.2.1). Catalysed by purine-nucleoside phosphorylase: LOCK919_0293.
Xanthine => Xanthosine 5'-phosphate. Xanthosine 5'-phosphate + Diphosphate <=> Xanthine + 5-Phospho-alpha-D-ribose 1-diphosphate (R02142, EC 2.4.2.22, 2.4.2.8). Catalysed by hypoxanthine phosphoribosyltransferase: LOCK919_2759; xanthine phosphoribosyltransferase: LOCK919_1273.
Xanthosine <=> Xanthine. Xanthosine + Orthophosphate <=> Xanthine + alpha-D-Ribose 1-phosphate (R02297, EC 2.4.2.1). Catalysed by purine-nucleoside phosphorylase: LOCK919_0293.
ATP => dATP. dATP + Thioredoxin disulfide + H2O <=> ATP + Thioredoxin (R02014, EC 1.17.4.2). Catalysed by ribonucleoside-triphosphate reductase (thioredoxin): LOCK919_2525.
ATP => dATP. ATP + Formate <=> dATP + CO2 + H2O (R11634, EC 1.1.98.6). Catalysed by ribonucleoside-triphosphate reductase (formate): LOCK919_0137.
GMP => IMP. IMP + Ammonia + NADP+ <=> GMP + NADPH + H+ (R01134, EC 1.7.1.7). Catalysed by GMP reductase: LOCK919_1055.
Guanine => GMP. GMP + Diphosphate <=> Guanine + 5-Phospho-alpha-D-ribose 1-diphosphate (R01229, EC 2.4.2.22, 2.4.2.8). Catalysed by hypoxanthine phosphoribosyltransferase: LOCK919_2759; xanthine phosphoribosyltransferase: LOCK919_1273.
dGMP <=> dGDP. ATP + dGMP <=> ADP + dGDP (R02090, EC 2.7.4.8). Catalysed by guanylate kinase: LOCK919_2192, LOCK919_1800.
N6-Succino-2-amino-2'-deoxyadenylate => dZMP. N6-Succino-2-amino-2'-deoxyadenylate <=> dZMP + Fumarate (R12851, EC 4.3.2.2). Catalysed by adenylosuccinate lyase: LOCK919_1276.
dZMP => dZDP. dZMP + ATP <=> dZDP + ADP (R12852, EC 2.7.4.8). Catalysed by guanylate kinase: LOCK919_2192, LOCK919_1800.
dZDP => dZTP. dZDP + ATP <=> dZTP + ADP (R12853, EC 2.7.4.6). Catalysed by nucleoside-diphosphate kinase: LOCK919_0852.
Deoxyguanosine <=> Guanine. Deoxyguanosine + Orthophosphate <=> Guanine + 2-Deoxy-D-ribose 1-phosphate (R01969, EC 2.4.2.1). Catalysed by purine-nucleoside phosphorylase: LOCK919_0293.
GTP => Guanosine 3'-diphosphate 5'-triphosphate. ATP + GTP <=> AMP + Guanosine 3'-diphosphate 5'-triphosphate (R00429, EC 2.7.6.5). Catalysed by GTP diphosphokinase / guanosine-3',5'-bis(diphosphate) 3'-diphosphatase: LOCK919_1707; GTP pyrophosphokinase: LOCK919_1046.
Guanosine 3'-diphosphate 5'-triphosphate <=> Guanosine 3',5'-bis(diphosphate). Guanosine 3'-diphosphate 5'-triphosphate + H2O <=> Guanosine 3',5'-bis(diphosphate) + Orthophosphate (R03409, EC 3.6.1.11, 3.6.1.40). Catalysed by exopolyphosphatase / guanosine-5'-triphosphate,3'-diphosphate pyrophosphatase: LOCK919_2836, LOCK919_2838.
Guanosine 3',5'-bis(diphosphate) <=> GDP. Guanosine 3',5'-bis(diphosphate) + H2O <=> GDP + Diphosphate (R00336, EC 3.1.7.2). Catalysed by GTP diphosphokinase / guanosine-3',5'-bis(diphosphate) 3'-diphosphatase: LOCK919_1707.
GTP => dGTP. dGTP + Thioredoxin disulfide + H2O <=> GTP + Thioredoxin (R02020, EC 1.17.4.2). Catalysed by ribonucleoside-triphosphate reductase (thioredoxin): LOCK919_2525.
GTP => dGTP. GTP + Formate <=> dGTP + CO2 + H2O (R11633, EC 1.1.98.6). Catalysed by ribonucleoside-triphosphate reductase (formate): LOCK919_0137.
IDP <=> ITP. ATP + IDP <=> ADP + ITP (R00722, EC 2.7.4.6). Catalysed by nucleoside-diphosphate kinase: LOCK919_0852.
ADP-ribose => D-Ribose 5-phosphate. ADP-ribose + H2O <=> AMP + D-Ribose 5-phosphate (R01054, EC 3.6.1.13, 3.6.1.-). Catalysed by ADP-ribose diphosphatase: LOCK919_1612, LOCK919_1468.
alpha-D-Ribose 1-phosphate <=> D-Ribose 5-phosphate (R01057, EC 5.4.2.2, 5.4.2.7). Catalysed by phosphoglucomutase: LOCK919_1094; phosphopentomutase: LOCK919_0292, LOCK919_0453.
dIDP <=> dITP. ATP + dIDP <=> ADP + dITP (R03530, EC 2.7.4.6). Catalysed by nucleoside-diphosphate kinase: LOCK919_0852.
2',3'-Cyclic AMP => 3'-AMP. 2',3'-Cyclic AMP + H2O <=> 3'-AMP (R03537, EC 3.1.4.16). Catalysed by 2',3'-cyclic-nucleotide 2'-phosphodiesterase / 3'-nucleotidase: LOCK919_1534.
3'-AMP => Adenosine. 3'-AMP + H2O <=> Adenosine + Orthophosphate (R01562, EC 3.1.3.6). Catalysed by 2',3'-cyclic-nucleotide 2'-phosphodiesterase / 3'-nucleotidase: LOCK919_1534.
2',3'-Cyclic GMP => Guanosine 3'-phosphate. 2',3'-Cyclic GMP + H2O <=> Guanosine 3'-phosphate (R05135, EC 3.1.4.16). Catalysed by 2',3'-cyclic-nucleotide 2'-phosphodiesterase / 3'-nucleotidase: LOCK919_1534.
Guanosine 3'-phosphate => Guanosine. Guanosine 3'-phosphate + H2O <=> Guanosine + Orthophosphate (R02148, EC 3.1.3.6). Catalysed by 2',3'-cyclic-nucleotide 2'-phosphodiesterase / 3'-nucleotidase: LOCK919_1534.

Modules complete in this genome:
De novo purine biosynthesis, PRPP + glutamine => IMP (M00048)
Adenine ribonucleotide biosynthesis, IMP => ADP,ATP (M00049)
Guanine ribonucleotide biosynthesis, IMP => GDP,GTP (M00050)
Deoxyribonucleotide biosynthesis, ADP/GDP/CDP/UDP => dATP/dGTP/dCTP/dUTP (M00053)
PRPP biosynthesis, ribose-5P => PRPP (M00005)
